iLca12A_640 (Fxe/biomodels): Pyruvate metabolism I: anaplerotic reactions, PEP
Organism: an organism or community that the file does not name
5 reactions and 5 genes.

1. Oxaloacetate carboxy-lyase (rxn00162), EC 4.1.1.3
   Oxaloacetate + H+ → CO2 + Pyruvate  (cytoplasm)
   Genes: (peg2173) or (peg2180 and peg2181)

2. Pyruvate:carbon-dioxide ligase (ADP-forming) (rxn00250), EC 6.4.1.1
   ATP + Pyruvate + H2CO3 ⇌ ADP + Phosphate + Oxaloacetate + H+  (cytoplasm)
   Genes: peg1602

3. Na+/malate symporter (rxn05207)
   L-Malate [extracellular] + Na+ [extracellular] ⇌ L-Malate [cytoplasm] + Na+ [cytoplasm]
   Genes: peg594

4. Na+ lactate / malate H+ antiporter (rxn05208)
   H+ [cytoplasm] + L-Malate [cytoplasm] + D-Lactate [extracellular] + Na+ [extracellular] ⇌ H+ [extracellular] + L-Malate [extracellular] + D-Lactate [cytoplasm] + Na+ [cytoplasm]
   Genes: peg594

5. malate-H+/Na+-lactate antiporter (rxn05604)
   2 H+ [extracellular] + L-Malate [extracellular] + L-Lactate [cytoplasm] + Na+ [cytoplasm] ⇌ 2 H+ [cytoplasm] + L-Malate [cytoplasm] + L-Lactate [extracellular] + Na+ [extracellular]
   Genes: peg594